ecoli_k12 (kshitijtandon/fisabio-gapseq-workshop): acyl-[acyl-carrier protein] thioesterase pathway
Organism: an organism or community that the file does not name
6 reactions and 2 genes.

1. Dodecanoyl-[acyl-carrier-protein] hydrolase, EC 3.1.2.14
   H2O + Dodecanoyl-ACP => H+ + ACP + ddca  (cytosol)
   Genes: NP_415027.1 or NP_417926.1

2. fatty-acyl-ACP hydrolase, EC 3.1.2.14
   H2O + Decanoyl-ACP => H+ + ACP + Decanoate  (cytosol)
   Genes: NP_415027.1

3. fatty-acyl-ACP hydrolase, EC 3.1.2.14
   H2O + Myristoyl-ACP => H+ + ACP + Myristic acid  (cytosol)
   Genes: NP_415027.1

4. fatty-acyl-ACP hydrolase, EC 3.1.2.14
   H2O + Octanoyl-ACP => H+ + ACP + octanoate  (cytosol)
   Genes: NP_415027.1

5. fatty-acyl-ACP hydrolase, EC 3.1.2.14
   H2O + Octadecanoyl-ACP => H+ + ACP + ocdca  (cytosol)
   Genes: NP_415027.1

6. RXN-9548, EC 3.1.2.14
   H2O + Stearoyl-[acyl-carrier protein] => H+ + ACP + ocdca  (cytosol)
   Genes: NP_415027.1

Genes: NP_415027.1, NP_417926.1